One subsystem of AGORA 1.03 Anaerobaculum hydrogeniformans OS1, ATCC BAA-1850, a genome-scale metabolic model of Anaerobaculum hydrogeniformans OS1, ATCC BAA-1850: 21 reactions and 31 genes.

1. aspartate kinase, irreversible
   L-aspartate(1-) + ATP => 4-Phospho-L-aspartate + ADP  (cytosol)
   Genes: 592015.5.peg.1158 or 592015.5.peg.567

2. aspartate-semialdehyde dehydrogenase, EC 1.2.1.11
   L-Aspartate 4-semialdehyde + NADP+ + phosphate <=> 4-Phospho-L-aspartate + H+ + NADPH  (cytosol)
   Genes: 592015.5.peg.1157

3. glycerate dehydrogenase
   H+ + 3-hydroxypyruvate + NADH <=> D-glycerate + NAD+  (cytosol)
   Genes: 592015.5.peg.1524

4. Glycerate dehydrogenase (NADP)
   H+ + 3-hydroxypyruvate + NADPH <=> D-glycerate + NADP+  (cytosol)
   Genes: 592015.5.peg.1524

5. homoserine dehydrogenase (NADH)
   L-homoserine + NAD+ <=> L-Aspartate 4-semialdehyde + H+ + NADH  (cytosol)
   Genes: 592015.5.peg.1706 or 592015.5.peg.2181

6. homoserine dehydrogenase (NADPH), EC 1.1.1.3
   L-homoserine + NADP+ <=> L-Aspartate 4-semialdehyde + H+ + NADPH  (cytosol)
   Genes: 592015.5.peg.1706 or 592015.5.peg.2181

7. homoserine kinase, EC 2.7.1.39
   ATP + L-homoserine => ADP + H+ + O-phosphonato-L-homoserine(2-)  (cytosol)
   Genes: 592015.5.peg.1159 or 592015.5.peg.558

8. Threonine Synthase, EC 4.2.3.1
   H2O + O-phosphonato-L-homoserine(2-) => phosphate + L-threonine  (cytosol)
   Genes: 592015.5.peg.1160 or 592015.5.peg.1336

9. Threonine aldolase
   L-threonine => acetaldehyde + Glycine  (cytosol)
   Genes: 592015.5.peg.1688

10. glycine-cleavage complex, EC 1.4.4.2
   Glycine + H+ + Lipoylprotein => S-Aminomethyldihydrolipoylprotein + CO2  (cytosol)
   Genes: (592015.5.peg.2093 and 592015.5.peg.2094 and 592015.5.peg.2095) or (592015.5.peg.341 and 592015.5.peg.342)

11. glycine cleavage complex, EC 2.1.2.10
   S-Aminomethyldihydrolipoylprotein + 5,6,7,8-Tetrahydrofolate => Dihydrolipolprotein + 5,10-Methylenetetrahydrofolate + Ammonium  (cytosol)
   Genes: (592015.5.peg.2091 and 592015.5.peg.2092) or (592015.5.peg.2092 and 592015.5.peg.2357)

12. glycine-cleavage complex, EC 1.8.1.4
   Dihydrolipolprotein + NAD+ => H+ + Lipoylprotein + NADH  (cytosol)
   Genes: (592015.5.peg.2092 and 592015.5.peg.2093 and 592015.5.peg.2094 and 592015.5.peg.2095) or 592015.5.peg.2096 or (592015.5.peg.341 and 592015.5.peg.342)

13. Glycine Hydroxymethyltransferase, Reversible, EC 2.1.2.1
   L-serine + 5,6,7,8-Tetrahydrofolate <=> Glycine + H2O + 5,10-Methylenetetrahydrofolate  (cytosol)
   Genes: 592015.5.peg.1341 or 592015.5.peg.144 or 592015.5.peg.957

14. glycine C-acetyltransferase, EC 2.3.1.29, 2.3.1.37
   Acetyl-CoA + Glycine <=> L-2-amino-3-oxobutanoic acid + CoA  (cytosol)
   Genes: 592015.5.peg.1212

15. L-2-amino-3-oxobutanoate decarboxylation (spontaneous), EC 1.1.1.381
   L-2-amino-3-oxobutanoic acid + H+ => ammonioacetone + CO2  (cytosol)

16. L-threonine dehydrogenase, EC 1.1.1.103
   NAD+ + L-threonine => L-2-amino-3-oxobutanoic acid + H+ + NADH  (cytosol)
   Genes: 592015.5.peg.1516

17. L-Threonine Deaminase, EC 4.3.1.19
   L-threonine => 2-Oxobutanoate + Ammonium  (cytosol)
   Genes: 592015.5.peg.1878 and 592015.5.peg.1926 and 592015.5.peg.774

18. 2-Oxobutanoate Dehydrogenase, Cytosolic
   2-Oxobutanoate + CoA + NAD+ => CO2 + NADH + Propanoyl-CoA  (cytosol)

19. 3-Phospho-D-glycerateNAD+ 2-oxidoreductase
   3-Phospho-D-glycerate + NAD+ <=> 3-phosphonatooxypyruvate(3-) + H+ + NADH  (cytosol)
   Genes: 592015.5.peg.1953 or 592015.5.peg.506

20. Phosphoserine Transaminase, EC 2.6.1.52
   3-phosphonatooxypyruvate(3-) + L-glutamate(1-) => 2-Oxoglutarate + O-Phospho-L-serine  (cytosol)
   Genes: 592015.5.peg.1673

21. Phosphoserine Phosphatase (L-Serine), EC 3.1.3.3
   H2O + O-Phospho-L-serine => phosphate + L-serine  (cytosol)

Subsystem: Glycine, serine, alanine, and threonine metabolism